Metabolic pathways - Methanosarcina siciliae T4/M (part 3 of 5)
KEGG pathway msw01100
Organism: Methanosarcina siciliae T4/M (Prokaryotes > Archaea > Methanobacteriota > Methanosarcina)
The steps and any description are KEGG's general ones. This genome's genes are matched to them by orthology.

Reductive citrate cycle (Arnon-Buchanan cycle) (module M00173, partly present)
  Alternative to steps 2-3: Pyruvate <=> Oxaloacetate. ATP + Pyruvate + HCO3- <=> ADP + Orthophosphate + Oxaloacetate (R00344, EC 6.4.1.1). Catalysed by pyruvate carboxylase subunit A: MSSIT_0594; pyruvate carboxylase subunit B: MSSIT_0593.
Step 4: Oxaloacetate <=> (S)-Malate. Reaction R00342 (MSSIT_0729), as in step 2 of module M00168.
Step 5: (S)-Malate <=> Fumarate. (S)-Malate <=> Fumarate + H2O (R01082, EC 4.2.1.2). Catalysed by fumarate hydratase subunit alpha: MSSIT_1356; fumarate hydratase subunit beta: MSSIT_1355.
Step 6: Fumarate <=> Succinate. Reaction R02164 or R00402. No gene is listed for this step.
Step 7: Succinate <=> Succinyl-CoA. Reaction R00405. No gene is listed for this step.
Step 8: Succinyl-CoA <=> 2-Oxoglutarate. 2 Reduced ferredoxin + Succinyl-CoA + CO2 + 2 H+ <=> 2 Oxidized ferredoxin + 2-Oxoglutarate + CoA (R01197, EC 1.2.7.11, 1.2.7.3). Catalysed by 2-oxoglutarate/2-oxoacid ferredoxin oxidoreductase subunit alpha: MSSIT_2644; 2-oxoglutarate/2-oxoacid ferredoxin oxidoreductase subunit beta: MSSIT_2643.
Step 9: 2-Oxoglutarate <=> Isocitrate. Reaction R00267. No gene is listed for this step.
Step 10: Isocitrate <=> cis-Aconitate. Reaction R01900 (MSSIT_0207), as in step 2 of module M00010.
Step 11: cis-Aconitate <=> Citrate. Reaction R01325 (MSSIT_0207), as in step 2 of module M00010.
Step 12: Citrate <=> (3S)-Citryl-CoA. Reaction R01322. No gene is listed for this step.
Step 13: (3S)-Citryl-CoA <=> Oxaloacetate + Acetyl-CoA. Reaction R00354. No gene is listed for this step.

Histidine biosynthesis, PRPP => histidine (module M00026, partly present)
Step 1: 5-Phospho-alpha-D-ribose 1-diphosphate <=> 1-(5-Phospho-D-ribosyl)-ATP. 1-(5-Phospho-D-ribosyl)-ATP + Diphosphate <=> ATP + 5-Phospho-alpha-D-ribose 1-diphosphate (R01071, EC 2.4.2.17). Catalysed by ATP phosphoribosyltransferase: MSSIT_0180.
Step 2: 1-(5-Phospho-D-ribosyl)-ATP <=> Phosphoribosyl-AMP. 1-(5-Phospho-D-ribosyl)-ATP + H2O <=> Phosphoribosyl-AMP + Diphosphate (R04035, EC 3.6.1.31). Catalysed by phosphoribosyl-ATP pyrophosphohydrolase: MSSIT_1683.
Step 3: Phosphoribosyl-AMP <=> 5-(5-Phospho-D-ribosylaminoformimino)-1-(5-phosphoribosyl)-imidazole-4-carboxamide. Phosphoribosyl-AMP + H2O <=> 5-(5-Phospho-D-ribosylaminoformimino)-1-(5-phosphoribosyl)-imidazole-4-carboxamide (R04037, EC 3.5.4.19). Catalysed by phosphoribosyl-AMP cyclohydrolase: MSSIT_0804.
Step 4: 5-(5-Phospho-D-ribosylaminoformimino)-1-(5-phosphoribosyl)-imidazole-4-carboxamide <=> N-(5'-Phospho-D-1'-ribulosylformimino)-5-amino-1-(5''-phospho-D-ribosyl)-4-imidazolecarboxamide (R04640, EC 5.3.1.16). Catalysed by phosphoribosylformimino-5-aminoimidazole carboxamide ribotide isomerase: MSSIT_0181, MSSIT_3707.
Step 5: N-(5'-Phospho-D-1'-ribulosylformimino)-5-amino-1-(5''-phospho-D-ribosyl)-4-imidazolecarboxamide <=> D-erythro-1-(Imidazol-4-yl)glycerol 3-phosphate. N-(5'-Phospho-D-1'-ribulosylformimino)-5-amino-1-(5''-phospho-D-ribosyl)-4-imidazolecarboxamide + L-Glutamine <=> D-erythro-1-(Imidazol-4-yl)glycerol 3-phosphate + 1-(5'-Phosphoribosyl)-5-amino-4-imidazolecarboxamide + L-Glutamate (R04558, EC 4.3.2.10). Catalysed by imidazole glycerol-phosphate synthase subunit HisF: MSSIT_0465; imidazole glycerol-phosphate synthase subunit HisH: MSSIT_0809.
Step 6: D-erythro-1-(Imidazol-4-yl)glycerol 3-phosphate <=> 3-(Imidazol-4-yl)-2-oxopropyl phosphate. D-erythro-1-(Imidazol-4-yl)glycerol 3-phosphate <=> 3-(Imidazol-4-yl)-2-oxopropyl phosphate + H2O (R03457, EC 4.2.1.19). Catalysed by imidazoleglycerol-phosphate dehydratase: MSSIT_0182.
Step 7: 3-(Imidazol-4-yl)-2-oxopropyl phosphate <=> L-Histidinol phosphate. L-Histidinol phosphate + 2-Oxoglutarate <=> 3-(Imidazol-4-yl)-2-oxopropyl phosphate + L-Glutamate (R03243, EC 2.6.1.9). Catalysed by histidinol-phosphate aminotransferase: MSSIT_0087.
Step 8: L-Histidinol phosphate <=> L-Histidinol. Reaction R03013. No gene is listed for this step.
Step 9: L-Histidinol <=> L-Histidinal. L-Histidinol + NAD+ <=> L-Histidinal + NADH + H+ (R03012, EC 1.1.1.23). Catalysed by histidinol dehydrogenase: MSSIT_1113.
Step 10: L-Histidinal <=> L-Histidine. L-Histidinal + H2O + NAD+ <=> L-Histidine + NADH + H+ (R01163, EC 1.1.1.23). Catalysed by histidinol dehydrogenase: MSSIT_1113.

Deoxyribonucleotide biosynthesis, ADP/GDP/CDP/UDP => dATP/dGTP/dCTP/dUTP (module M00053, partly present)
Step 1: ADP <=> dADP. dADP + Thioredoxin disulfide + H2O <=> Thioredoxin + ADP (R02017, EC 1.17.4.1). Catalysed by ribonucleoside-diphosphate reductase alpha chain: MSSIT_1645.
Step 2: dADP <=> dATP. ATP + dADP <=> ADP + dATP (R01137, EC 2.7.4.6). Catalysed by nucleoside-diphosphate kinase: MSSIT_1742.
Step 3: New starting compound: GDP <=> dGDP. dGDP + Thioredoxin disulfide + H2O <=> GDP + Thioredoxin (R02019, EC 1.17.4.1). Catalysed by ribonucleoside-diphosphate reductase alpha chain: MSSIT_1645.
Step 4: dGDP <=> dGTP. ATP + dGDP <=> ADP + dGTP (R01857, EC 2.7.4.6). Catalysed by nucleoside-diphosphate kinase: MSSIT_1742.
Step 5: New starting compound: CDP <=> dCDP. dCDP + Thioredoxin disulfide + H2O <=> Thioredoxin + CDP (R02024, EC 1.17.4.1). Catalysed by ribonucleoside-diphosphate reductase alpha chain: MSSIT_1645.
Step 6: dCDP <=> dCTP. ATP + dCDP <=> ADP + dCTP (R02326, EC 2.7.4.6). Catalysed by nucleoside-diphosphate kinase: MSSIT_1742.
Step 7: New starting compound: UDP <=> dUDP. dUDP + Thioredoxin disulfide + H2O <=> Thioredoxin + UDP (R02018, EC 1.17.4.1). Catalysed by ribonucleoside-diphosphate reductase alpha chain: MSSIT_1645.
Step 8: dUDP <=> dUTP. ATP + dUDP <=> ADP + dUTP (R02331, EC 2.7.4.6). Catalysed by nucleoside-diphosphate kinase: MSSIT_1742.

Reductive pentose phosphate cycle (Calvin cycle) (module M00165, partly present)
Step 1: CO2 + D-Ribulose 1,5-bisphosphate <=> 3-Phospho-D-glycerate. D-Ribulose 1,5-bisphosphate + CO2 + H2O <=> 2 3-Phospho-D-glycerate (R00024, EC 4.1.1.39). Catalysed by ribulose-bisphosphate carboxylase large chain: MSSIT_3829.
Step 2: 3-Phospho-D-glycerate <=> 3-Phospho-D-glyceroyl phosphate. Reaction R01512 (MSSIT_1054), as in step 7 of module M00001.
Step 3: 3-Phospho-D-glyceroyl phosphate <=> D-Glyceraldehyde 3-phosphate. Reaction R01061 (MSSIT_2267, MSSIT_3037), as in step 6 of module M00001. Alternatively: Reaction R01063 (MSSIT_2267, MSSIT_3037), as in step 6 of module M00001.
Step 4: D-Glyceraldehyde 3-phosphate <=> Glycerone phosphate. Reaction R01015 (MSSIT_0040), as in step 5 of module M00001.
Step 5: D-Glyceraldehyde 3-phosphate + Glycerone phosphate <=> D-Fructose 1,6-bisphosphate. Reaction R01068 (MSSIT_3238, MSSIT_0055, MSSIT_0365), as in step 4 of module M00001.
Step 6: D-Fructose 1,6-bisphosphate <=> D-Fructose 6-phosphate. D-Fructose 1,6-bisphosphate + H2O <=> D-Fructose 6-phosphate + Orthophosphate (R00762, EC 3.1.3.11). Catalysed by fructose-1,6-bisphosphatase II: MSSIT_2862.
Step 7: D-Fructose 6-phosphate + D-Glyceraldehyde 3-phosphate <=> D-Erythrose 4-phosphate + D-Xylulose 5-phosphate. Reaction R01067. No gene is listed for this step.
Step 8: D-Erythrose 4-phosphate + Glycerone phosphate <=> Sedoheptulose 1,7-bisphosphate. Reaction R01829. No gene is listed for this step.
Step 9: From the product of step 7: D-Erythrose 4-phosphate + D-Fructose 6-phosphate <=> Sedoheptulose 7-phosphate + D-Glyceraldehyde 3-phosphate. Reaction R08575. No gene is listed for this step.
Step 10: From the product of step 8: Sedoheptulose 1,7-bisphosphate <=> Sedoheptulose 7-phosphate. Reaction R01845. No gene is listed for this step.
Step 11: Sedoheptulose 7-phosphate + D-Glyceraldehyde 3-phosphate <=> D-Ribose 5-phosphate + D-Xylulose 5-phosphate. Reaction R01641. No gene is listed for this step.
Step 12: D-Ribose 5-phosphate <=> D-Ribulose 5-phosphate. Reaction R01056 (MSSIT_1492), as in step 3 of module M00580.
Step 13: From the product of step 11: D-Xylulose 5-phosphate <=> D-Ribulose 5-phosphate. Reaction R01529. No gene is listed for this step.
Step 14: D-Ribulose 5-phosphate <=> D-Ribulose 1,5-bisphosphate. Reaction R01523. No gene is listed for this step.

Lysine biosynthesis, DAP aminotransferase pathway, aspartate => lysine (module M00527, partly present)
Step 1: L-Aspartate <=> 4-Phospho-L-aspartate. ATP + L-Aspartate <=> ADP + 4-Phospho-L-aspartate (R00480, EC 2.7.2.4). Catalysed by aspartate kinase: MSSIT_0100.
Step 2: 4-Phospho-L-aspartate <=> L-Aspartate 4-semialdehyde. L-Aspartate 4-semialdehyde + Orthophosphate + NADP+ <=> 4-Phospho-L-aspartate + NADPH + H+ (R02291, EC 1.2.1.11). Catalysed by aspartate-semialdehyde dehydrogenase: MSSIT_0357.
Step 3: L-Aspartate 4-semialdehyde <=> (2S,4S)-4-Hydroxy-2,3,4,5-tetrahydrodipicolinate. L-Aspartate 4-semialdehyde + Pyruvate <=> (2S,4S)-4-Hydroxy-2,3,4,5-tetrahydrodipicolinate + H2O (R10147, EC 4.3.3.7). Catalysed by 4-hydroxy-tetrahydrodipicolinate synthase: MSSIT_3798.
Step 4: (2S,4S)-4-Hydroxy-2,3,4,5-tetrahydrodipicolinate <=> 2,3,4,5-Tetrahydrodipicolinate. 2,3,4,5-Tetrahydrodipicolinate + NAD+ + H2O <=> (2S,4S)-4-Hydroxy-2,3,4,5-tetrahydrodipicolinate + NADH + H+ (R04198, EC 1.17.1.8). Catalysed by 4-hydroxy-tetrahydrodipicolinate reductase: MSSIT_3799. Alternatively: 2,3,4,5-Tetrahydrodipicolinate + NADP+ + H2O <=> (2S,4S)-4-Hydroxy-2,3,4,5-tetrahydrodipicolinate + NADPH + H+ (R04199, EC 1.17.1.8). Catalysed by 4-hydroxy-tetrahydrodipicolinate reductase: MSSIT_3799.
Step 5: 2,3,4,5-Tetrahydrodipicolinate <=> LL-2,6-Diaminoheptanedioate. LL-2,6-Diaminoheptanedioate + 2-Oxoglutarate <=> 2,3,4,5-Tetrahydrodipicolinate + L-Glutamate + H2O (R07613, EC 2.6.1.83). Catalysed by LL-diaminopimelate aminotransferase: MSSIT_1180.
Step 6: LL-2,6-Diaminoheptanedioate <=> meso-2,6-Diaminoheptanedioate. Reaction R02735. No gene is listed for this step.
Step 7: meso-2,6-Diaminoheptanedioate <=> L-Lysine. meso-2,6-Diaminoheptanedioate <=> L-Lysine + CO2 (R00451, EC 4.1.1.20). Catalysed by diaminopimelate decarboxylase: MSSIT_0648.

Heme biosynthesis, plants and bacteria, glutamate => heme (module M00121, partly present)
Step 1: L-Glutamate <=> L-Glutamyl-tRNA(Glu). tRNA(Glu) + L-Glutamate + ATP <=> L-Glutamyl-tRNA(Glu) + Diphosphate + AMP (R05578, EC 6.1.1.17). Catalysed by glutamyl-tRNA synthetase: MSSIT_0503.
Step 2: L-Glutamyl-tRNA(Glu) <=> (S)-4-Amino-5-oxopentanoate. L-Glutamyl-tRNA(Glu) + NADPH + H+ <=> (S)-4-Amino-5-oxopentanoate + tRNA(Glu) + NADP+ (R04109, EC 1.2.1.70). Catalysed by glutamyl-tRNA reductase: MSSIT_0495.
Step 3: (S)-4-Amino-5-oxopentanoate <=> 5-Aminolevulinate. 5-Aminolevulinate <=> (S)-4-Amino-5-oxopentanoate (R02272, EC 5.4.3.8). Catalysed by glutamate-1-semialdehyde 2,1-aminomutase: MSSIT_0497.
Step 4: 5-Aminolevulinate <=> Porphobilinogen. 2 5-Aminolevulinate <=> Porphobilinogen + 2 H2O (R00036, EC 4.2.1.24). Catalysed by porphobilinogen synthase: MSSIT_0496.
Step 5: Porphobilinogen <=> Hydroxymethylbilane. 4 Porphobilinogen + H2O <=> Hydroxymethylbilane + 4 Ammonia (R00084, EC 2.5.1.61). Catalysed by hydroxymethylbilane synthase: MSSIT_0498.
Step 6: Hydroxymethylbilane <=> Uroporphyrinogen III. Hydroxymethylbilane <=> Uroporphyrinogen III + H2O (R03165, EC 4.2.1.75). Catalysed by uroporphyrinogen-III synthase: MSSIT_2682.
Step 7: Uroporphyrinogen III <=> Coproporphyrinogen III. Uroporphyrinogen III <=> Coproporphyrinogen III + 4 CO2 (R03197, EC 4.1.1.37). Catalysed by uroporphyrinogen decarboxylase: MSSIT_0751.
Step 8: Coproporphyrinogen III <=> Protoporphyrinogen IX. Reaction R03220 or R06895. No gene is listed for this step.
Step 9: Protoporphyrinogen IX <=> Protoporphyrin. Reaction R03222 or R09489 or R12605. No gene is listed for this step.
Step 10: Protoporphyrin <=> Heme. Reaction R00310. No gene is listed for this step.

Cobalamin biosynthesis, aerobic, uroporphyrinogen III => precorrin 2 => cobyrinate a,c-diamide (module M00925, partly present)
Step 1: Uroporphyrinogen III <=> Precorrin 2. Reaction R03194 (MSSIT_2683), as in step 1 of module M00924.
Step 2: Precorrin 2 <=> Precorrin 3A. S-Adenosyl-L-methionine + Precorrin 2 <=> S-Adenosyl-L-homocysteine + Precorrin 3A + H+ (R03948, EC 2.1.1.130). Catalysed by precorrin-2/cobalt-factor-2 C20-methyltransferase: MSSIT_3425.
Step 3: Precorrin 3A <=> Precorrin 3B. Reaction R05217. No gene is listed for this step.
Step 4: Precorrin 3B <=> Precorrin 4. S-Adenosyl-L-methionine + Precorrin 3B <=> S-Adenosyl-L-homocysteine + Precorrin 4 (R05180, EC 2.1.1.131). Catalysed by precorrin-3B C17-methyltransferase / cobalt-factor III methyltransferase: MSSIT_3429.
Step 5: Precorrin 4 <=> Precorrin 5. S-Adenosyl-L-methionine + Precorrin 4 <=> S-Adenosyl-L-homocysteine + Precorrin 5 (R05181, EC 2.1.1.133). Catalysed by precorrin-4/cobalt-precorrin-4 C11-methyltransferase: MSSIT_3426.
Step 6: Precorrin 5 <=> Precorrin 6X. Reaction R05219. No gene is listed for this step.
Step 7: Precorrin 6X <=> Precorrin 6Y. Reaction R05150. No gene is listed for this step.
Step 8: Precorrin 6Y <=> Precorrin 8X. Reaction R05149. No gene is listed for this step.
Step 9: Precorrin 8X <=> Hydrogenobyrinate (R05177, EC 5.4.99.61). Catalysed by precorrin-8X/cobalt-precorrin-8 methylmutase: MSSIT_3430.
Step 10: Hydrogenobyrinate <=> Hydrogenobyrinate a,c diamide. Hydrogenobyrinate + 2 L-Glutamine + 2 ATP + 2 H2O <=> Hydrogenobyrinate a,c diamide + 2 Orthophosphate + 2 L-Glutamate + 2 ADP (R05224, EC 6.3.5.9). Catalysed by cobyrinic acid a,c-diamide synthase: MSSIT_0076.
Step 11: Hydrogenobyrinate a,c diamide <=> Cob(II)yrinate a,c diamide. Hydrogenobyrinate a,c diamide + Cobalt ion + ATP + H2O <=> Cob(II)yrinate a,c diamide + Orthophosphate + ADP + H+ (R05227, EC 6.6.1.2). Catalysed by cobaltochelatase CobN: MSSIT_0310, MSSIT_0311, MSSIT_0312, MSSIT_0313, MSSIT_0775, MSSIT_0786.

NAD biosynthesis, aspartate => quinolinate => NAD (module M00115, partly present)
Step 1: L-Aspartate <=> Iminoaspartate. L-Aspartate + NAD+ <=> Iminoaspartate + NADH + H+ (R07410, EC 1.4.1.21). Catalysed by aspartate dehydrogenase: MSSIT_0849. Alternatively: L-Aspartate + NADP+ <=> Iminoaspartate + NADPH + H+ (R07407, EC 1.4.1.21). Catalysed by aspartate dehydrogenase: MSSIT_0849.
Step 2: Iminoaspartate <=> Quinolinate. Quinolinate + 2 H2O + Orthophosphate <=> Iminoaspartate + Glycerone phosphate (R04292, EC 2.5.1.72). Catalysed by quinolinate synthase: MSSIT_0850, MSSIT_2341.
Step 3: Quinolinate <=> Nicotinate D-ribonucleotide. Nicotinate D-ribonucleotide + Diphosphate + CO2 <=> Quinolinate + 5-Phospho-alpha-D-ribose 1-diphosphate (R03348, EC 2.4.2.19). Catalysed by nicotinate-nucleotide pyrophosphorylase (carboxylating): MSSIT_0275, MSSIT_0847.
Step 4: Nicotinate D-ribonucleotide <=> Deamino-NAD+. ATP + Nicotinate D-ribonucleotide <=> Diphosphate + Deamino-NAD+ (R03005, EC 2.7.7.1). Catalysed by nicotinamide-nucleotide adenylyltransferase: MSSIT_3140.
Step 5: Deamino-NAD+ <=> NAD+. ATP + Deamino-NAD+ + Ammonia <=> AMP + Diphosphate + NAD+ (R00189, EC 6.3.1.5). Catalysed by NAD+ synthase: MSSIT_1092, MSSIT_3119.

Methionine biosynthesis, aspartate => homoserine => methionine (module M00017, partly present)
Step 1: L-Aspartate <=> 4-Phospho-L-aspartate. Reaction R00480 (MSSIT_0100), as in step 1 of module M00527.
Step 2: 4-Phospho-L-aspartate <=> L-Aspartate 4-semialdehyde. Reaction R02291 (MSSIT_0357), as in step 2 of module M00527.
Step 3: L-Aspartate 4-semialdehyde <=> L-Homoserine. L-Homoserine + NAD+ <=> L-Aspartate 4-semialdehyde + NADH + H+ (R01773, EC 1.1.1.3). Catalysed by homoserine dehydrogenase: MSSIT_2769. Alternatively: L-Homoserine + NADP+ <=> L-Aspartate 4-semialdehyde + NADPH + H+ (R01775, EC 1.1.1.3). Catalysed by homoserine dehydrogenase: MSSIT_2769.
Step 4: L-Homoserine <=> O-Succinyl-L-homoserine. Succinyl-CoA + L-Homoserine <=> CoA + O-Succinyl-L-homoserine (R01777, EC 2.3.1.46). Catalysed by homoserine O-acetyltransferase/O-succinyltransferase: MSSIT_2339.
Step 5: O-Succinyl-L-homoserine <=> L-Cystathionine. Reaction R03260. No gene is listed for this step.
Step 6: From the product of step 3: L-Homoserine <=> O-Phospho-L-homoserine. Reaction R01771. No gene is listed for this step.
Step 7: O-Phospho-L-homoserine <=> L-Cystathionine. Reaction R13363. No gene is listed for this step.
Step 8: L-Cystathionine <=> L-Homocysteine. Reaction R01286. No gene is listed for this step.
Step 9: L-Homocysteine <=> L-Methionine. 5-Methyltetrahydropteroyltri-L-glutamate + L-Homocysteine <=> Tetrahydropteroyltri-L-glutamate + L-Methionine (R04405, EC 2.1.1.14). Catalysed by 5-methyltetrahydropteroyltriglutamate--homocysteine methyltransferase: MSSIT_1005, MSSIT_3937, MSSIT_3938.

Cobalamin biosynthesis, cobyrinate a,c-diamide => cobalamin (module M00122, partly present)
Step 1: Cob(II)yrinate a,c diamide <=> Adenosyl cobyrinate a,c diamide. 2 ATP + 2 Cob(II)yrinate a,c diamide + [Reduced NADPH---hemoprotein reductase] <=> 2 Triphosphate + 2 Adenosyl cobyrinate a,c diamide + [Oxidized NADPH---hemoprotein reductase] (R12184, EC 2.5.1.17). Catalysed by cob(I)alamin adenosyltransferase: MSSIT_1728.
Step 2: Adenosyl cobyrinate a,c diamide <=> Adenosyl cobyrinate hexaamide. Adenosyl cobyrinate a,c diamide + 4 L-Glutamine + 4 ATP + 4 H2O <=> Adenosyl cobyrinate hexaamide + 4 L-Glutamate + 4 Orthophosphate + 4 ADP (R05225, EC 6.3.5.10). Catalysed by adenosylcobyric acid synthase: MSSIT_2460.
Step 3: Adenosyl cobyrinate hexaamide <=> Adenosyl cobinamide. ATP + Adenosyl cobyrinate hexaamide + (R)-1-Aminopropan-2-ol <=> ADP + Orthophosphate + Adenosyl cobinamide (R07302, EC 6.3.1.10). Catalysed by adenosylcobinamide-phosphate synthase: MSSIT_0833.
Step 4: Adenosyl cobinamide <=> Adenosyl cobinamide phosphate. Reaction R05221 or R06558. No gene is listed for this step.
  Alternative to steps 3-4: Adenosyl cobyrinate hexaamide <=> Adenosyl cobinamide phosphate. Adenosyl cobyrinate hexaamide + D-1-Aminopropan-2-ol O-phosphate + ATP <=> Adenosyl cobinamide phosphate + ADP + Orthophosphate (R06529, EC 6.3.1.10). Catalysed by adenosylcobinamide-phosphate synthase: MSSIT_0833.
Step 5: Adenosyl cobinamide phosphate <=> Adenosine-GDP-cobinamide. Adenosyl cobinamide phosphate + GTP <=> Adenosine-GDP-cobinamide + Diphosphate (R05222, EC 2.7.7.62). Catalysed by adenosylcobinamide-phosphate guanylyltransferase: MSSIT_0830.
Step 6: New starting compound: Dimethylbenzimidazole <=> N1-(5-Phospho-alpha-D-ribosyl)-5,6-dimethylbenzimidazole. Reaction R04148. No gene is listed for this step.
Step 7: N1-(5-Phospho-alpha-D-ribosyl)-5,6-dimethylbenzimidazole <=> alpha-Ribazole. Reaction R04594. No gene is listed for this step.
Step 8: Adenosine-GDP-cobinamide + alpha-Ribazole <=> Cobamide coenzyme. Cobamide coenzyme + GMP <=> Adenosine-GDP-cobinamide + alpha-Ribazole (R05223, EC 2.7.8.26). Catalysed by adenosylcobinamide-GDP ribazoletransferase: MSSIT_0831.

Pyrimidine deoxyribonucleotide biosynthesis, UDP => dTTP (module M00938, partly present)
Step 1: UDP <=> dUDP. Reaction R02018 (MSSIT_1645), as in step 7 of module M00053.
Step 2: dUDP <=> dUTP. Reaction R02331 (MSSIT_1742), as in step 8 of module M00053.
Step 3: dUTP <=> dUMP. dUTP + H2O <=> dUMP + Diphosphate (R02100, EC 3.6.1.23). Catalysed by dUTP diphosphatase: MSSIT_0366.
Step 4: dUMP <=> dTMP. dUMP + 5,10-Methylenetetrahydrofolate <=> Dihydrofolate + dTMP (R02101, EC 2.1.1.45). Catalysed by thymidylate synthase: MSSIT_3841.
Step 5: dTMP <=> dTDP. ATP + dTMP <=> ADP + dTDP (R02094, EC 2.7.4.9). Catalysed by dTMP kinase: MSSIT_3705.
Step 6: dTDP <=> dTTP. ATP + dTDP <=> ADP + dTTP (R02093, EC 2.7.4.6). Catalysed by nucleoside-diphosphate kinase: MSSIT_1742.

Coenzyme A biosynthesis, archaea, 2-oxoisovalerate => 4-phosphopantoate => CoA (module M00914, partly present)
Step 1: 3-Methyl-2-oxobutanoic acid <=> 2-Dehydropantoate. Reaction R01226. No gene is listed for this step.
Step 2: 2-Dehydropantoate <=> (R)-Pantoate. Reaction R02472. No gene is listed for this step.
Step 3: (R)-Pantoate <=> (R)-4-Phosphopantoate. ATP + (R)-Pantoate <=> ADP + (R)-4-Phosphopantoate (R09378, EC 2.7.1.169). Catalysed by pantoate kinase: MSSIT_0950.
Step 4: (R)-4-Phosphopantoate <=> D-4'-Phosphopantothenate. ATP + (R)-4-Phosphopantoate + beta-Alanine <=> AMP + Diphosphate + D-4'-Phosphopantothenate (R09379, EC 6.3.2.36). Catalysed by 4-phosphopantoate---beta-alanine ligase: MSSIT_0951.
Step 5: D-4'-Phosphopantothenate <=> (R)-4'-Phosphopantothenoyl-L-cysteine. CTP + D-4'-Phosphopantothenate + L-Cysteine <=> CMP + Diphosphate + (R)-4'-Phosphopantothenoyl-L-cysteine (R04231, EC 6.3.2.5). Catalysed by phosphopantothenoylcysteine decarboxylase / phosphopantothenate---cysteine ligase: MSSIT_0949.
Step 6: (R)-4'-Phosphopantothenoyl-L-cysteine <=> Pantetheine 4'-phosphate. (R)-4'-Phosphopantothenoyl-L-cysteine <=> Pantetheine 4'-phosphate + CO2 (R03269, EC 4.1.1.36). Catalysed by phosphopantothenoylcysteine decarboxylase / phosphopantothenate---cysteine ligase: MSSIT_0949.
Step 7: Pantetheine 4'-phosphate <=> Dephospho-CoA. ATP + Pantetheine 4'-phosphate <=> Diphosphate + Dephospho-CoA (R03035, EC 2.7.7.3). Catalysed by pantetheine-phosphate adenylyltransferase: MSSIT_1002.
Step 8: Dephospho-CoA <=> CoA. GTP + Dephospho-CoA <=> GDP + CoA (R12608, EC 2.7.1.237). Catalysed by GTP-dependent dephospho-CoA kinase: MSSIT_3101.

Shikimate pathway, phosphoenolpyruvate + erythrose-4P => chorismate (module M00022, partly present)
Step 1: Phosphoenolpyruvate + D-Erythrose 4-phosphate <=> 2-Dehydro-3-deoxy-D-arabino-heptonate 7-phosphate. Reaction R01826. No gene is listed for this step.
Step 2: 2-Dehydro-3-deoxy-D-arabino-heptonate 7-phosphate <=> 3-Dehydroquinate. Reaction R03083. No gene is listed for this step.
Step 3: 3-Dehydroquinate <=> 3-Dehydroshikimate. 3-Dehydroquinate <=> 3-Dehydroshikimate + H2O (R03084, EC 4.2.1.10). Catalysed by 3-dehydroquinate dehydratase I: MSSIT_0053.
Step 4: 3-Dehydroshikimate <=> Shikimate. Shikimate + NADP+ <=> 3-Dehydroshikimate + NADPH + H+ (R02413, EC 1.1.1.25). Catalysed by shikimate dehydrogenase: MSSIT_0052.
Step 5: Shikimate <=> Shikimate 3-phosphate. ATP + Shikimate <=> ADP + Shikimate 3-phosphate (R02412, EC 2.7.1.71). Catalysed by shikimate kinase: MSSIT_1673, MSSIT_2816.
Step 6: Shikimate 3-phosphate <=> 5-O-(1-Carboxyvinyl)-3-phosphoshikimate. Phosphoenolpyruvate + Shikimate 3-phosphate <=> Orthophosphate + 5-O-(1-Carboxyvinyl)-3-phosphoshikimate (R03460, EC 2.5.1.19). Catalysed by 3-phosphoshikimate 1-carboxyvinyltransferase: MSSIT_3840.
Step 7: 5-O-(1-Carboxyvinyl)-3-phosphoshikimate <=> Chorismate. 5-O-(1-Carboxyvinyl)-3-phosphoshikimate <=> Chorismate + Orthophosphate (R01714, EC 4.2.3.5). Catalysed by chorismate synthase: MSSIT_0473.

Riboflavin biosynthesis, fungi, GTP => riboflavin/FMN/FAD (module M00911, partly present)
Step 1: GTP <=> 2,5-Diamino-6-(5-phospho-D-ribosylamino)pyrimidin-4(3H)-one. Reaction R00425. No gene is listed for this step.
Step 2: 2,5-Diamino-6-(5-phospho-D-ribosylamino)pyrimidin-4(3H)-one => 2,5-Diamino-6-(5-phospho-D-ribitylamino)pyrimidin-4(3H)-one. 2,5-Diamino-6-(5-phospho-D-ribosylamino)pyrimidin-4(3H)-one + NADH + H+ <=> 2,5-Diamino-6-(5-phospho-D-ribitylamino)pyrimidin-4(3H)-one + NAD+ (R09375, EC 1.1.1.302). Catalysed by 2,5-diamino-6-(ribosylamino)-4(3H)-pyrimidinone 5'-phosphate reductase: MSSIT_3554, MSSIT_3648. Alternatively: 2,5-Diamino-6-(5-phospho-D-ribosylamino)pyrimidin-4(3H)-one + NADPH + H+ <=> 2,5-Diamino-6-(5-phospho-D-ribitylamino)pyrimidin-4(3H)-one + NADP+ (R09376, EC 1.1.1.302). Catalysed by 2,5-diamino-6-(ribosylamino)-4(3H)-pyrimidinone 5'-phosphate reductase: MSSIT_3554, MSSIT_3648.
Step 3: 2,5-Diamino-6-(5-phospho-D-ribitylamino)pyrimidin-4(3H)-one <=> 5-Amino-6-(5'-phospho-D-ribitylamino)uracil. Reaction R09377. No gene is listed for this step.
Step 4: 5-Amino-6-(5'-phospho-D-ribitylamino)uracil <=> 5-Amino-6-(1-D-ribitylamino)uracil. Reaction R07280. No gene is listed for this step.
Step 5: New starting compound: D-Ribulose 5-phosphate <=> L-3,4-Dihydroxybutan-2-one 4-phosphate. D-Ribulose 5-phosphate <=> L-3,4-Dihydroxybutan-2-one 4-phosphate + Formate (R07281, EC 4.1.99.12). Catalysed by 3,4-dihydroxy 2-butanone 4-phosphate synthase: MSSIT_0471.
Step 6: 5-Amino-6-(1-D-ribitylamino)uracil + L-3,4-Dihydroxybutan-2-one 4-phosphate <=> 6,7-Dimethyl-8-(D-ribityl)lumazine. 5-Amino-6-(1-D-ribitylamino)uracil + L-3,4-Dihydroxybutan-2-one 4-phosphate <=> 6,7-Dimethyl-8-(D-ribityl)lumazine + 2 H2O + Orthophosphate (R04457, EC 2.5.1.78). Catalysed by 6,7-dimethyl-8-ribityllumazine synthase: MSSIT_1808.
Step 7: 6,7-Dimethyl-8-(D-ribityl)lumazine <=> Riboflavin. 2 6,7-Dimethyl-8-(D-ribityl)lumazine <=> Riboflavin + 5-Amino-6-(1-D-ribitylamino)uracil (R00066, EC 2.5.1.9). Catalysed by riboflavin synthase: MSSIT_1809.
Step 8: Riboflavin <=> FMN. Reaction R00549. No gene is listed for this step.
Step 9: FMN <=> FAD. ATP + FMN <=> Diphosphate + FAD (R00161, EC 2.7.7.2). Catalysed by FAD synthetase: MSSIT_1806.

Phenylalanine biosynthesis, chorismate => phenylpyruvate => phenylalanine (module M00024, partly present)
Step 1: Chorismate <=> Prephenate (R01715, EC 5.4.99.5). Catalysed by chorismate mutase: MSSIT_1672.
Step 2: Prephenate <=> Phenylpyruvate. Prephenate <=> Phenylpyruvate + H2O + CO2 (R01373, EC 4.2.1.51). Catalysed by prephenate dehydratase: MSSIT_2627.
Step 3: Phenylpyruvate <=> L-Phenylalanine. L-Phenylalanine + 2-Oxoglutarate <=> Phenylpyruvate + L-Glutamate (R00694, EC 2.6.1.1, 2.6.1.9). Catalysed by aspartate aminotransferase: MSSIT_1679, MSSIT_1807; histidinol-phosphate aminotransferase: MSSIT_0087.

Tyrosine biosynthesis, chorismate => HPP => tyrosine (module M00025, partly present)
Step 1: Chorismate <=> Prephenate. Reaction R01715 (MSSIT_1672), as in step 1 of module M00024.
Step 2: Prephenate <=> 3-(4-Hydroxyphenyl)pyruvate. Prephenate + NAD+ <=> 3-(4-Hydroxyphenyl)pyruvate + CO2 + NADH + H+ (R01728, EC 1.3.1.12). Catalysed by prephenate dehydrogenase: MSSIT_0051.
Step 3: 3-(4-Hydroxyphenyl)pyruvate <=> L-Tyrosine. L-Tyrosine + 2-Oxoglutarate <=> 3-(4-Hydroxyphenyl)pyruvate + L-Glutamate (R00734, EC 2.6.1.1, 2.6.1.9). Catalysed by aspartate aminotransferase: MSSIT_1679, MSSIT_1807; histidinol-phosphate aminotransferase: MSSIT_0087.

Guanine ribonucleotide biosynthesis, IMP => GDP,GTP (module M00050, partly present)
Step 1: IMP <=> Xanthosine 5'-phosphate. Reaction R01130. No gene is listed for this step.
Step 2: Xanthosine 5'-phosphate <=> GMP. ATP + Xanthosine 5'-phosphate + Ammonia <=> AMP + Diphosphate + GMP (R01230, EC 6.3.5.2). Catalysed by GMP synthase (glutamine-hydrolysing): MSSIT_0056, MSSIT_3869. Alternatively: ATP + Xanthosine 5'-phosphate + L-Glutamine + H2O <=> AMP + Diphosphate + GMP + L-Glutamate (R01231, EC 6.3.5.2). Catalysed by GMP synthase (glutamine-hydrolysing): MSSIT_0056, MSSIT_3869.
Step 3: GMP <=> GDP. Reaction R00332. No gene is listed for this step.
Step 4: GDP <=> GTP. ATP + GDP <=> ADP + GTP (R00330, EC 2.7.4.6). Catalysed by nucleoside-diphosphate kinase: MSSIT_1742.

C1-unit interconversion, prokaryotes (module M00140, partly present)
Step 1: Tetrahydrofolate <=> 5,10-Methylenetetrahydrofolate. 5,10-Methylenetetrahydrofolate + Glycine + H2O <=> Tetrahydrofolate + L-Serine (R00945, EC 2.1.2.1). Catalysed by glycine hydroxymethyltransferase: MSSIT_1097.
Step 2: 5,10-Methylenetetrahydrofolate <=> 5,10-Methenyltetrahydrofolate. 5,10-Methylenetetrahydrofolate + NADP+ <=> 5,10-Methenyltetrahydrofolate + NADPH (R01220, EC 1.5.1.5). Catalysed by methylenetetrahydrofolate dehydrogenase (NADP+) / methenyltetrahydrofolate cyclohydrolase: MSSIT_1098.
Step 3: 5,10-Methenyltetrahydrofolate <=> 10-Formyltetrahydrofolate. 5,10-Methenyltetrahydrofolate + H2O <=> 10-Formyltetrahydrofolate + H+ (R01655, EC 3.5.4.9). Catalysed by methylenetetrahydrofolate dehydrogenase (NADP+) / methenyltetrahydrofolate cyclohydrolase: MSSIT_1098.
Step 4: 10-Formyltetrahydrofolate <=> Tetrahydrofolate. Reaction R00943. No gene is listed for this step.

UDP-GalNAc biosynthesis, Fru-6P => UDP-GalNAc (module M01002, partly present)
Step 1: D-Fructose 6-phosphate <=> D-Glucosamine 6-phosphate. Reaction R00768 (MSSIT_1195), as in step 1 of module M00909.
Step 2: D-Glucosamine 6-phosphate <=> D-Galactosamine 6-phosphate. Reaction R12220. No gene is listed for this step.
Step 3: D-Galactosamine 6-phosphate <=> alpha-D-Galactosamine 1-phosphate. Reaction R12221. No gene is listed for this step.
Step 4: alpha-D-Galactosamine 1-phosphate <=> N-Acetyl-alpha-D-galactosamine 1-phosphate. Acetyl-CoA + alpha-D-Galactosamine 1-phosphate <=> CoA + N-Acetyl-alpha-D-galactosamine 1-phosphate (R12242, EC 2.3.1.276). Catalysed by UDP-N-acetylglucosamine diphosphorylase / glucose-1-phosphate thymidylyltransferase / UDP-N-acetylgalactosamine diphosphorylase / glucosamine-1-phosphate N-acetyltransferase / galactosamine-1-phosphate N-acetyltransferase: MSSIT_1193.
Step 5: N-Acetyl-alpha-D-galactosamine 1-phosphate <=> UDP-N-acetyl-D-galactosamine. UTP + N-Acetyl-alpha-D-galactosamine 1-phosphate <=> Diphosphate + UDP-N-acetyl-D-galactosamine (R10183, EC 2.7.7.83). Catalysed by UDP-N-acetylglucosamine diphosphorylase / glucose-1-phosphate thymidylyltransferase / UDP-N-acetylgalactosamine diphosphorylase / glucosamine-1-phosphate N-acetyltransferase / galactosamine-1-phosphate N-acetyltransferase: MSSIT_1193.

Methionine degradation (module M00035, partly present)
Step 1: L-Methionine <=> S-Adenosyl-L-methionine. Orthophosphate + Diphosphate + S-Adenosyl-L-methionine <=> ATP + L-Methionine + H2O (R00177, EC 2.5.1.6). Catalysed by S-adenosylmethionine synthetase: MSSIT_0179, MSSIT_0853.
Step 2: S-Adenosyl-L-methionine <=> S-Adenosyl-L-homocysteine. S-Adenosyl-L-methionine + DNA cytosine <=> S-Adenosyl-L-homocysteine + 5-Methylcytosine in DNA (R04858, EC 2.1.1.37). Catalysed by DNA (cytosine-5)-methyltransferase 1: MSSIT_1242.
Step 3: S-Adenosyl-L-homocysteine <=> L-Homocysteine. Reaction R00192. No gene is listed for this step.
Step 4: L-Serine + L-Homocysteine <=> L-Cystathionine. Reaction R01290. No gene is listed for this step.

Polyamine biosynthesis, arginine => agmatine => putrescine => spermidine (module M00133, partly present)
Step 1: L-Arginine <=> Agmatine. L-Arginine <=> Agmatine + CO2 (R00566, EC 4.1.1.19). Catalysed by arginine decarboxylase: MSSIT_1206, MSSIT_2753.
Step 2: Agmatine <=> Putrescine. Agmatine + H2O <=> Putrescine + Urea (R01157, EC 3.5.3.11). Catalysed by agmatinase: MSSIT_3327.
Step 3: New starting compound: S-Adenosyl-L-methionine <=> S-Adenosylmethioninamine. Reaction R00178. No gene is listed for this step.
